Pathway: Biosynthesis of amino acids - Nitrosopumilus zosterae
KEGG pathway nzt01230
Organism: Nitrosopumilus zosterae (Prokaryotes > Archaea > Nitrososphaerota > Nitrosopumilus)
Genes are placed on KEGG's reference pathway by orthology. The organism may not use every step.
Class: Pathway map

This map presents a modular architecture of the biosynthesis pathways of twenty amino acids, which may be viewed as consisting of the core part and its extensions. The core part is the KEGG module for conversion of three-carbon compounds from glyceraldehyde-3P to pyruvate, together with the pathways around serine and glycine. This KEGG module is the most conserved one in the KEGG MODULE database and is found in almost all the completely sequenced genomes. The extensions are the pathways containing the reaction modules RM001, RM033, RM032, and RM002 for biosynthesis of branched-chain amino acids (left) and basic amino acids (bottom), and the pathways for biosynthesis of histidine and aromatic amino acids (top right). It is interesting to note that the so-called essential amino acids that cannot be synthesized in human and other organisms generally appear in these extensions. Furthermore, the bottom extension of basic amino acids appears to be most divergent containing multiple pathways for lysine biosynthesis and multiple gene sets for arginine biosynthesis.

Valine/isoleucine biosynthesis, pyruvate => valine / 2-oxobutanoate => isoleucine (module M00019, complete in this genome):
(1) Pyruvate => (S)-2-Acetolactate. (S)-2-Acetolactate + CO2 <=> 2 Pyruvate (R00226, EC 2.2.1.6). Catalysed by acetolactate synthase I/II/III large subunit: NZOSNM25_000804; acetolactate synthase I/III small subunit: NZOSNM25_000805.
(2) (S)-2-Acetolactate <=> 3-Hydroxy-3-methyl-2-oxobutanoic acid (R05071, EC 1.1.1.86). Catalysed by ketol-acid reductoisomerase: NZOSNM25_000913.
(3) 3-Hydroxy-3-methyl-2-oxobutanoic acid => (R)-2,3-Dihydroxy-3-methylbutanoate. (R)-2,3-Dihydroxy-3-methylbutanoate + NADP+ <=> 3-Hydroxy-3-methyl-2-oxobutanoic acid + NADPH + H+ (R04440, EC 1.1.1.86). Catalysed by ketol-acid reductoisomerase: NZOSNM25_000913.
Alternative to steps 2-3: (S)-2-Acetolactate => (R)-2,3-Dihydroxy-3-methylbutanoate. (R)-2,3-Dihydroxy-3-methylbutanoate + NADP+ <=> (S)-2-Acetolactate + NADPH + H+ (R04439, EC 1.1.1.86). Catalysed by ketol-acid reductoisomerase: NZOSNM25_000913.
(4) (R)-2,3-Dihydroxy-3-methylbutanoate => 3-Methyl-2-oxobutanoic acid. (R)-2,3-Dihydroxy-3-methylbutanoate <=> 3-Methyl-2-oxobutanoic acid + H2O (R04441, EC 4.2.1.9). Catalysed by dihydroxy-acid dehydratase: NZOSNM25_001038.
(5) 3-Methyl-2-oxobutanoic acid <=> L-Valine. L-Valine + 2-Oxoglutarate <=> 3-Methyl-2-oxobutanoic acid + L-Glutamate (R01214, EC 2.6.1.42). Catalysed by branched-chain amino acid aminotransferase: NZOSNM25_001805, NZOSNM25_001891.
(6) New starting compound: 2-Oxobutanoate => (S)-2-Aceto-2-hydroxybutanoate. Pyruvate + 2-Oxobutanoate <=> (S)-2-Aceto-2-hydroxybutanoate + CO2 (R08648, EC 2.2.1.6). Catalysed by acetolactate synthase I/II/III large subunit: NZOSNM25_000804; acetolactate synthase I/III small subunit: NZOSNM25_000805.
(7) (S)-2-Aceto-2-hydroxybutanoate <=> (R)-3-Hydroxy-3-methyl-2-oxopentanoate (R05069, EC 1.1.1.86). Catalysed by ketol-acid reductoisomerase: NZOSNM25_000913.
(8) (R)-3-Hydroxy-3-methyl-2-oxopentanoate => (R)-2,3-Dihydroxy-3-methylpentanoate. (R)-2,3-Dihydroxy-3-methylpentanoate + NADP+ <=> (R)-3-Hydroxy-3-methyl-2-oxopentanoate + NADPH + H+ (R05068, EC 1.1.1.86). Catalysed by ketol-acid reductoisomerase: NZOSNM25_000913.
(9) (R)-2,3-Dihydroxy-3-methylpentanoate => (S)-3-Methyl-2-oxopentanoic acid. (R)-2,3-Dihydroxy-3-methylpentanoate <=> (S)-3-Methyl-2-oxopentanoic acid + H2O (R05070, EC 4.2.1.9). Catalysed by dihydroxy-acid dehydratase: NZOSNM25_001038.
(10) (S)-3-Methyl-2-oxopentanoic acid <=> L-Isoleucine. L-Isoleucine + 2-Oxoglutarate <=> (S)-3-Methyl-2-oxopentanoic acid + L-Glutamate (R02199, EC 2.6.1.42). Catalysed by branched-chain amino acid aminotransferase: NZOSNM25_001805, NZOSNM25_001891.

Threonine biosynthesis, aspartate => homoserine => threonine (module M00018, complete in this genome):
(1) L-Aspartate => 4-Phospho-L-aspartate. ATP + L-Aspartate <=> ADP + 4-Phospho-L-aspartate (R00480, EC 2.7.2.4). Catalysed by aspartate kinase: NZOSNM25_000053, NZOSNM25_001893.
(2) 4-Phospho-L-aspartate => L-Aspartate 4-semialdehyde. L-Aspartate 4-semialdehyde + Orthophosphate + NADP+ <=> 4-Phospho-L-aspartate + NADPH + H+ (R02291, EC 1.2.1.11). Catalysed by aspartate-semialdehyde dehydrogenase: NZOSNM25_000200.
(3) L-Aspartate 4-semialdehyde => L-Homoserine. L-Homoserine + NAD+ <=> L-Aspartate 4-semialdehyde + NADH + H+ (R01773, EC 1.1.1.3). Catalysed by homoserine dehydrogenase: NZOSNM25_001271. Alternatively: L-Homoserine + NADP+ <=> L-Aspartate 4-semialdehyde + NADPH + H+ (R01775, EC 1.1.1.3). Catalysed by homoserine dehydrogenase: NZOSNM25_001271.
(4) L-Homoserine => O-Phospho-L-homoserine. ATP + L-Homoserine <=> ADP + O-Phospho-L-homoserine (R01771, EC 2.7.1.39). Catalysed by homoserine kinase: NZOSNM25_002071.
(5) O-Phospho-L-homoserine => L-Threonine. O-Phospho-L-homoserine + H2O <=> L-Threonine + Orthophosphate (R01466, EC 4.2.3.1). Catalysed by threonine synthase: NZOSNM25_000239, NZOSNM25_001102.

Lysine biosynthesis, mediated by LysW, 2-aminoadipate => lysine (module M00031, complete in this genome):
(1) L-2-Aminoadipate => LysW-gamma-L-alpha-aminoadipate. L-2-Aminoadipate + alpha-Aminoadipate carrier protein LysW + ATP <=> LysW-gamma-L-alpha-aminoadipate + ADP + Orthophosphate (R09775, EC 6.3.2.43). Catalysed by [lysine-biosynthesis-protein LysW]---L-2-aminoadipate ligase: NZOSNM25_000516, NZOSNM25_000523.
(2) LysW-gamma-L-alpha-aminoadipate => LysW-gamma-L-alpha-aminoadipyl 6-phosphate. LysW-gamma-L-alpha-aminoadipate + ATP <=> LysW-gamma-L-alpha-aminoadipyl 6-phosphate + ADP (R09776, EC 2.7.2.17). Catalysed by [amino group carrier protein]-L-2-aminoadipate/L-glutamate 6-kinase: NZOSNM25_000521.
(3) LysW-gamma-L-alpha-aminoadipyl 6-phosphate => LysW-gamma-L-alpha-aminoadipate 6-semialdehyde. LysW-gamma-L-alpha-aminoadipyl 6-phosphate + NADPH + H+ <=> LysW-gamma-L-alpha-aminoadipate 6-semialdehyde + NADP+ + Orthophosphate (R09777, EC 1.2.1.103). Catalysed by [amino group carrier protein]-6-phospho-L-2-aminoadipate/5-phospho-L-glutamate reductase: NZOSNM25_000522.
(4) LysW-gamma-L-alpha-aminoadipate 6-semialdehyde => LysW-gamma-L-lysine. LysW-gamma-L-alpha-aminoadipate 6-semialdehyde + L-Glutamate <=> LysW-gamma-L-lysine + 2-Oxoglutarate (R09778, EC 2.6.1.118). Catalysed by [amino-group carrier protein]-gamma-(L-lysyl/L-ornithyl)-L-glutamate aminotransferase: NZOSNM25_000520.
(5) LysW-gamma-L-lysine => L-Lysine. LysW-gamma-L-lysine + H2O <=> L-Lysine + alpha-Aminoadipate carrier protein LysW (R09779, EC 3.5.1.130). Catalysed by [amino group carrier protein]-lysine/ornithine hydrolase: NZOSNM25_000515.

Citrate cycle, first carbon oxidation, oxaloacetate => 2-oxoglutarate (module M00010, complete in this genome):
(1) Oxaloacetate + Acetyl-CoA => Citrate. Citrate + CoA <=> Acetyl-CoA + H2O + Oxaloacetate (R00351, EC 2.3.3.1). Catalysed by citrate synthase: NZOSNM25_000784.
(2) Citrate => Isocitrate. Citrate <=> cis-Aconitate + H2O (R01325, EC 4.2.1.3). Catalysed by aconitate hydratase: NZOSNM25_000312. Then: Isocitrate <=> cis-Aconitate + H2O (R01900, EC 4.2.1.3). Catalysed by aconitate hydratase: NZOSNM25_000312. Alternatively: Citrate <=> Isocitrate (R01324, EC 4.2.1.3). Catalysed by aconitate hydratase: NZOSNM25_000312.
(3) Isocitrate => 2-Oxoglutarate. Isocitrate + NAD+ <=> 2-Oxoglutarate + CO2 + NADH + H+ (R00709, EC 1.1.1.41). Catalysed by isocitrate dehydrogenase (NAD+): NZOSNM25_000405.

Arginine biosynthesis, ornithine => arginine (module M00844, complete in this genome):
(1) Carbamoyl phosphate + L-Ornithine => L-Citrulline. Carbamoyl phosphate + L-Ornithine <=> Orthophosphate + L-Citrulline (R01398, EC 2.1.3.3). Catalysed by ornithine carbamoyltransferase: NZOSNM25_001641.
(2) L-Citrulline + L-Aspartate => N-(L-Arginino)succinate. ATP + L-Citrulline + L-Aspartate <=> AMP + Diphosphate + N-(L-Arginino)succinate (R01954, EC 6.3.4.5). Catalysed by argininosuccinate synthase: NZOSNM25_000525.
(3) N-(L-Arginino)succinate => L-Arginine + Fumarate. N-(L-Arginino)succinate <=> Fumarate + L-Arginine (R01086, EC 4.3.2.1). Catalysed by argininosuccinate lyase: NZOSNM25_001792.

Histidine biosynthesis, PRPP => histidine (module M00026, partly present):
(1) 5-Phospho-alpha-D-ribose 1-diphosphate => 1-(5-Phospho-D-ribosyl)-ATP. 1-(5-Phospho-D-ribosyl)-ATP + Diphosphate <=> ATP + 5-Phospho-alpha-D-ribose 1-diphosphate (R01071, EC 2.4.2.17). Catalysed by ATP phosphoribosyltransferase: NZOSNM25_000229.
(2) 1-(5-Phospho-D-ribosyl)-ATP => Phosphoribosyl-AMP. Reaction R04035. No gene is listed for this step.
(3) Phosphoribosyl-AMP => 5-(5-Phospho-D-ribosylaminoformimino)-1-(5-phosphoribosyl)-imidazole-4-carboxamide. Phosphoribosyl-AMP + H2O <=> 5-(5-Phospho-D-ribosylaminoformimino)-1-(5-phosphoribosyl)-imidazole-4-carboxamide (R04037, EC 3.5.4.19). Catalysed by phosphoribosyl-AMP cyclohydrolase: NZOSNM25_000237.
(4) 5-(5-Phospho-D-ribosylaminoformimino)-1-(5-phosphoribosyl)-imidazole-4-carboxamide <=> N-(5'-Phospho-D-1'-ribulosylformimino)-5-amino-1-(5''-phospho-D-ribosyl)-4-imidazolecarboxamide (R04640, EC 5.3.1.16). Catalysed by phosphoribosylformimino-5-aminoimidazole carboxamide ribotide isomerase: NZOSNM25_000235.
(5) N-(5'-Phospho-D-1'-ribulosylformimino)-5-amino-1-(5''-phospho-D-ribosyl)-4-imidazolecarboxamide => D-erythro-1-(Imidazol-4-yl)glycerol 3-phosphate. N-(5'-Phospho-D-1'-ribulosylformimino)-5-amino-1-(5''-phospho-D-ribosyl)-4-imidazolecarboxamide + L-Glutamine <=> D-erythro-1-(Imidazol-4-yl)glycerol 3-phosphate + 1-(5'-Phosphoribosyl)-5-amino-4-imidazolecarboxamide + L-Glutamate (R04558, EC 4.3.2.10). Catalysed by imidazole glycerol-phosphate synthase subunit HisF: NZOSNM25_000236; imidazole glycerol-phosphate synthase subunit HisH: NZOSNM25_000234.
(6) D-erythro-1-(Imidazol-4-yl)glycerol 3-phosphate => 3-(Imidazol-4-yl)-2-oxopropyl phosphate. D-erythro-1-(Imidazol-4-yl)glycerol 3-phosphate <=> 3-(Imidazol-4-yl)-2-oxopropyl phosphate + H2O (R03457, EC 4.2.1.19). Catalysed by imidazoleglycerol-phosphate dehydratase: NZOSNM25_000233.
(7) 3-(Imidazol-4-yl)-2-oxopropyl phosphate => L-Histidinol phosphate. L-Histidinol phosphate + 2-Oxoglutarate <=> 3-(Imidazol-4-yl)-2-oxopropyl phosphate + L-Glutamate (R03243, EC 2.6.1.9). Catalysed by histidinol-phosphate aminotransferase: NZOSNM25_000231.
(8) L-Histidinol phosphate => L-Histidinol. Reaction R03013. No gene is listed for this step.
(9) L-Histidinol => L-Histidinal. L-Histidinol + NAD+ <=> L-Histidinal + NADH + H+ (R03012, EC 1.1.1.23). Catalysed by histidinol dehydrogenase: NZOSNM25_000230.
(10) L-Histidinal => L-Histidine. L-Histidinal + H2O + NAD+ <=> L-Histidine + NADH + H+ (R01163, EC 1.1.1.23). Catalysed by histidinol dehydrogenase: NZOSNM25_000230.

Glycolysis, core module involving three-carbon compounds (module M00002, partly present):
(1) Glycerone phosphate <=> D-Glyceraldehyde 3-phosphate. D-Glyceraldehyde 3-phosphate <=> Glycerone phosphate (R01015, EC 5.3.1.1). Catalysed by triosephosphate isomerase (TIM): NZOSNM25_000930.
(2) D-Glyceraldehyde 3-phosphate <=> 3-Phospho-D-glyceroyl phosphate. D-Glyceraldehyde 3-phosphate + Orthophosphate + NAD+ <=> 3-Phospho-D-glyceroyl phosphate + NADH + H+ (R01061, EC 1.2.1.59). Catalysed by glyceraldehyde-3-phosphate dehydrogenase (NAD(P)+) (phosphorylating): NZOSNM25_001104. Alternatively: D-Glyceraldehyde 3-phosphate + Orthophosphate + NADP+ <=> 3-Phospho-D-glyceroyl phosphate + NADPH + H+ (R01063, EC 1.2.1.59). Catalysed by glyceraldehyde-3-phosphate dehydrogenase (NAD(P)+) (phosphorylating): NZOSNM25_001104.
(3) 3-Phospho-D-glyceroyl phosphate <=> 3-Phospho-D-glycerate. ATP + 3-Phospho-D-glycerate <=> ADP + 3-Phospho-D-glyceroyl phosphate (R01512, EC 2.7.2.3). Catalysed by phosphoglycerate kinase: NZOSNM25_001517.
(4) 3-Phospho-D-glycerate <=> 2-Phospho-D-glycerate. 2-Phospho-D-glycerate <=> 3-Phospho-D-glycerate (R01518, EC 5.4.2.11, 5.4.2.12). Catalysed by 2,3-bisphosphoglycerate-dependent phosphoglycerate mutase: NZOSNM25_001911; 2,3-bisphosphoglycerate-independent phosphoglycerate mutase: NZOSNM25_001476.
(5) 2-Phospho-D-glycerate <=> Phosphoenolpyruvate. 2-Phospho-D-glycerate <=> Phosphoenolpyruvate + H2O (R00658, EC 4.2.1.11). Catalysed by enolase 1/2/3: NZOSNM25_001723.
(6) Phosphoenolpyruvate => Pyruvate. Reaction R00200. No gene is listed for this step.

Tryptophan biosynthesis, chorismate => tryptophan (module M00023, partly present):
(1) Chorismate => Anthranilate. Chorismate + Ammonia <=> Anthranilate + Pyruvate + H2O (R00985, EC 4.1.3.27). Catalysed by anthranilate synthase component I: NZOSNM25_000997; anthranilate synthase component II: NZOSNM25_000996. Alternatively: Chorismate + L-Glutamine <=> Anthranilate + Pyruvate + L-Glutamate (R00986, EC 4.1.3.27). Catalysed by anthranilate synthase component I: NZOSNM25_000997; anthranilate synthase component II: NZOSNM25_000996.
(2) Anthranilate => N-(5-Phospho-D-ribosyl)anthranilate. N-(5-Phospho-D-ribosyl)anthranilate + Diphosphate <=> Anthranilate + 5-Phospho-alpha-D-ribose 1-diphosphate (R01073, EC 2.4.2.18). Catalysed by anthranilate phosphoribosyltransferase: NZOSNM25_000994.
(3) N-(5-Phospho-D-ribosyl)anthranilate => 1-(2-Carboxyphenylamino)-1-deoxy-D-ribulose 5-phosphate. Reaction R03509. No gene is listed for this step.
(4) 1-(2-Carboxyphenylamino)-1-deoxy-D-ribulose 5-phosphate => Indoleglycerol phosphate. 1-(2-Carboxyphenylamino)-1-deoxy-D-ribulose 5-phosphate <=> Indoleglycerol phosphate + CO2 + H2O (R03508, EC 4.1.1.48). Catalysed by indole-3-glycerol phosphate synthase: NZOSNM25_000993.
(5) Indoleglycerol phosphate => L-Tryptophan. L-Serine + Indoleglycerol phosphate <=> L-Tryptophan + D-Glyceraldehyde 3-phosphate + H2O (R02722, EC 4.2.1.20). Catalysed by tryptophan synthase alpha chain: NZOSNM25_000991; tryptophan synthase beta chain: NZOSNM25_000992.

Shikimate pathway, phosphoenolpyruvate + erythrose-4P => chorismate (module M00022, partly present):
(1) Phosphoenolpyruvate + D-Erythrose 4-phosphate => 2-Dehydro-3-deoxy-D-arabino-heptonate 7-phosphate. Reaction R01826. No gene is listed for this step.
(2) 2-Dehydro-3-deoxy-D-arabino-heptonate 7-phosphate => 3-Dehydroquinate. Reaction R03083. No gene is listed for this step.
(3) 3-Dehydroquinate => 3-Dehydroshikimate. 3-Dehydroquinate <=> 3-Dehydroshikimate + H2O (R03084, EC 4.2.1.10). Catalysed by 3-dehydroquinate dehydratase I: NZOSNM25_001461.
(4) 3-Dehydroshikimate => Shikimate. Reaction R02413. No gene is listed for this step.
(5) Shikimate => Shikimate 3-phosphate. ATP + Shikimate <=> ADP + Shikimate 3-phosphate (R02412, EC 2.7.1.71). Catalysed by shikimate kinase: NZOSNM25_001463.
(6) Shikimate 3-phosphate => 5-O-(1-Carboxyvinyl)-3-phosphoshikimate. Phosphoenolpyruvate + Shikimate 3-phosphate <=> Orthophosphate + 5-O-(1-Carboxyvinyl)-3-phosphoshikimate (R03460, EC 2.5.1.19). Catalysed by 3-phosphoshikimate 1-carboxyvinyltransferase: NZOSNM25_001464.
(7) 5-O-(1-Carboxyvinyl)-3-phosphoshikimate => Chorismate. 5-O-(1-Carboxyvinyl)-3-phosphoshikimate <=> Chorismate + Orthophosphate (R01714, EC 4.2.3.5). Catalysed by chorismate synthase: NZOSNM25_001465.

Pentose phosphate pathway, non-oxidative phase, fructose-6P => ribose-5P (module M00007, partly present):
(1) D-Fructose 6-phosphate + D-Glyceraldehyde 3-phosphate <=> D-Erythrose 4-phosphate + D-Xylulose 5-phosphate (R01067, EC 2.2.1.1). Catalysed by transketolase: NZOSNM25_001740, NZOSNM25_001741.
(2) D-Erythrose 4-phosphate + D-Fructose 6-phosphate <=> Sedoheptulose 7-phosphate + D-Glyceraldehyde 3-phosphate. Sedoheptulose 7-phosphate + D-Glyceraldehyde 3-phosphate <=> D-Erythrose 4-phosphate + D-Fructose 6-phosphate (R08575, EC 2.2.1.2). Catalysed by transaldolase: NZOSNM25_001739.
(3) Sedoheptulose 7-phosphate + D-Glyceraldehyde 3-phosphate <=> D-Ribose 5-phosphate + D-Xylulose 5-phosphate (R01641, EC 2.2.1.1). Catalysed by transketolase: NZOSNM25_001740, NZOSNM25_001741.
(4) D-Xylulose 5-phosphate <=> D-Ribulose 5-phosphate. Reaction R01529. No gene is listed for this step.
(5) D-Ribulose 5-phosphate <=> D-Ribose 5-phosphate. D-Ribose 5-phosphate <=> D-Ribulose 5-phosphate (R01056, EC 5.3.1.6). Catalysed by ribose 5-phosphate isomerase A: NZOSNM25_001851.

Ornithine biosynthesis, mediated by LysW, glutamate => ornithine (module M00763, partly present):
(1) L-Glutamate => LysW-L-glutamate. Reaction R10929. No gene is listed for this step.
(2) LysW-L-glutamate => LysW-L-glutamyl 5-phosphate. LysW-L-glutamate + ATP <=> LysW-L-glutamyl 5-phosphate + ADP (R10930, EC 2.7.2.19). Catalysed by [amino group carrier protein]-L-2-aminoadipate/L-glutamate 6-kinase: NZOSNM25_000521.
(3) LysW-L-glutamyl 5-phosphate => LysW-L-glutamate 5-semialdehyde. LysW-L-glutamyl 5-phosphate + NADPH + H+ <=> LysW-L-glutamate 5-semialdehyde + NADP+ + Orthophosphate (R10931, EC 1.2.1.106). Catalysed by [amino group carrier protein]-6-phospho-L-2-aminoadipate/5-phospho-L-glutamate reductase: NZOSNM25_000522.
(4) LysW-L-glutamate 5-semialdehyde => LysW-L-ornithine. LysW-L-glutamate 5-semialdehyde + L-Glutamate <=> LysW-L-ornithine + 2-Oxoglutarate (R10932, EC 2.6.1.-). Catalysed by [amino-group carrier protein]-gamma-(L-lysyl/L-ornithyl)-L-glutamate aminotransferase: NZOSNM25_000520.
(5) LysW-L-ornithine => L-Ornithine. LysW-L-ornithine + H2O <=> L-Ornithine + alpha-Aminoadipate carrier protein LysW (R10933, EC 3.5.1.132). Catalysed by [amino group carrier protein]-lysine/ornithine hydrolase: NZOSNM25_000515.

Isoleucine biosynthesis, pyruvate => 2-oxobutanoate (module M00535, partly present):
(1) Pyruvate => (R)-2-Methylmalate. Reaction R07399. No gene is listed for this step.
(2) (R)-2-Methylmalate => 2-Methylmaleate. (R)-2-Methylmalate <=> 2-Methylmaleate + H2O (R03896, EC 4.2.1.35). Catalysed by 3-isopropylmalate/(R)-2-methylmalate dehydratase large subunit: NZOSNM25_001598, NZOSNM25_001600; 3-isopropylmalate/(R)-2-methylmalate dehydratase small subunit: NZOSNM25_001597, NZOSNM25_001599.
(3) 2-Methylmaleate => D-erythro-3-Methylmalate. 2-Methylmaleate + H2O <=> D-erythro-3-Methylmalate (R03898, EC 4.2.1.35). Catalysed by 3-isopropylmalate/(R)-2-methylmalate dehydratase large subunit: NZOSNM25_001598, NZOSNM25_001600; 3-isopropylmalate/(R)-2-methylmalate dehydratase small subunit: NZOSNM25_001597, NZOSNM25_001599.
(4) D-erythro-3-Methylmalate => 2-Oxobutanoate. 2-Oxobutanoate + CO2 + NADH + H+ <=> D-erythro-3-Methylmalate + NAD+ (R00994, EC 1.1.1.85). Catalysed by 3-isopropylmalate dehydrogenase: NZOSNM25_000807.

Serine biosynthesis, glycerate-3P => serine (module M00020, partly present):
(1) 3-Phospho-D-glycerate <=> 3-Phosphonooxypyruvate. 3-Phospho-D-glycerate + NAD+ <=> 3-Phosphonooxypyruvate + NADH + H+ (R01513, EC 1.1.1.95). Catalysed by D-3-phosphoglycerate dehydrogenase / 2-oxoglutarate reductase: NZOSNM25_000544.
(2) 3-Phosphonooxypyruvate <=> O-Phospho-L-serine. Reaction R04173. No gene is listed for this step.
(3) O-Phospho-L-serine => L-Serine. O-Phospho-L-serine + H2O <=> L-Serine + Orthophosphate (R00582, EC 3.1.3.3). Catalysed by phosphoserine phosphatase: NZOSNM25_001340.

Further reactions:
L-Homocysteine => L-Methionine. 5-Methyltetrahydrofolate + L-Homocysteine <=> Tetrahydrofolate + L-Methionine (R00946, EC 2.1.1.13). Catalysed by 5-methyltetrahydrofolate--homocysteine methyltransferase: NZOSNM25_000530, NZOSNM25_000531.
L-Threonine => 2-Oxobutanoate. L-Threonine <=> 2-Oxobutanoate + Ammonia (R00996, EC 4.3.1.19). Catalysed by threonine dehydratase: NZOSNM25_001085.
L-Methionine => S-Adenosyl-L-methionine. Orthophosphate + Diphosphate + S-Adenosyl-L-methionine <=> ATP + L-Methionine + H2O (R00177, EC 2.5.1.6). Catalysed by S-adenosylmethionine synthetase: NZOSNM25_002011.
D-Fructose 1,6-bisphosphate <=> D-Glyceraldehyde 3-phosphate. D-Fructose 1,6-bisphosphate <=> Glycerone phosphate + D-Glyceraldehyde 3-phosphate (R01068, EC 4.1.2.13). Catalysed by fructose 1,6-bisphosphate aldolase/phosphatase: NZOSNM25_000839; fructose-bisphosphate aldolase / 2-amino-3,7-dideoxy-D-threo-hept-6-ulosonate synthase: NZOSNM25_001459.
Prephenate => Phenylpyruvate. Prephenate <=> Phenylpyruvate + H2O + CO2 (R01373, EC 4.2.1.51). Catalysed by prephenate dehydratase: NZOSNM25_000219.
Phenylpyruvate => L-Phenylalanine. L-Phenylalanine + 2-Oxoglutarate <=> Phenylpyruvate + L-Glutamate (R00694, EC 2.6.1.1, 2.6.1.9). Catalysed by aspartate aminotransferase: NZOSNM25_001059, NZOSNM25_001466; histidinol-phosphate aminotransferase: NZOSNM25_000231.
Prephenate => 3-(4-Hydroxyphenyl)pyruvate. Prephenate + NAD+ <=> 3-(4-Hydroxyphenyl)pyruvate + CO2 + NADH + H+ (R01728, EC 1.3.1.12). Catalysed by prephenate dehydrogenase: NZOSNM25_001467.
3-(4-Hydroxyphenyl)pyruvate => L-Tyrosine. L-Tyrosine + 2-Oxoglutarate <=> 3-(4-Hydroxyphenyl)pyruvate + L-Glutamate (R00734, EC 2.6.1.1, 2.6.1.9). Catalysed by aspartate aminotransferase: NZOSNM25_001059, NZOSNM25_001466; histidinol-phosphate aminotransferase: NZOSNM25_000231.
L-Arogenate => L-Phenylalanine. L-Arogenate <=> L-Phenylalanine + H2O + CO2 (R00691, EC 4.2.1.51). Catalysed by prephenate dehydratase: NZOSNM25_000219.
O-Acetyl-L-serine + Hydrogen sulfide => L-Cysteine. O-Acetyl-L-serine + Hydrogen sulfide <=> L-Cysteine + Acetate (R00897, EC 2.5.1.47). Catalysed by cysteine synthase: NZOSNM25_000273.
D-Ribose 5-phosphate => 5-Phospho-alpha-D-ribose 1-diphosphate. ATP + D-Ribose 5-phosphate <=> AMP + 5-Phospho-alpha-D-ribose 1-diphosphate (R01049, EC 2.7.6.1). Catalysed by ribose-phosphate pyrophosphokinase: NZOSNM25_000030.
3-Methyl-2-oxobutanoic acid => alpha-Isopropylmalate. alpha-Isopropylmalate + CoA <=> Acetyl-CoA + 3-Methyl-2-oxobutanoic acid + H2O (R01213, EC 2.3.3.13). Catalysed by 2-isopropylmalate synthase: NZOSNM25_000806.
alpha-Isopropylmalate => (2R,3S)-3-Isopropylmalate. (2R,3S)-3-Isopropylmalate <=> alpha-Isopropylmalate (R10170, EC 4.2.1.33). Catalysed by 3-isopropylmalate/(R)-2-methylmalate dehydratase large subunit: NZOSNM25_001598, NZOSNM25_001600; 3-isopropylmalate/(R)-2-methylmalate dehydratase small subunit: NZOSNM25_001597, NZOSNM25_001599.
(2R,3S)-3-Isopropylmalate => 4-Methyl-2-oxopentanoate. (2R,3S)-3-Isopropylmalate + NAD+ <=> 4-Methyl-2-oxopentanoate + CO2 + NADH + H+ (R10052, EC 1.1.1.85). Catalysed by 3-isopropylmalate dehydrogenase: NZOSNM25_000807.
L-Aspartate <=> Oxaloacetate. L-Aspartate + 2-Oxoglutarate <=> Oxaloacetate + L-Glutamate (R00355, EC 2.6.1.1). Catalysed by aspartate aminotransferase: NZOSNM25_001059, NZOSNM25_001466.
L-Aspartate => L-Asparagine. ATP + L-Aspartate + L-Glutamine + H2O <=> AMP + Diphosphate + L-Asparagine + L-Glutamate (R00578, EC 6.3.5.4). Catalysed by asparagine synthase (glutamine-hydrolysing): NZOSNM25_000322, NZOSNM25_000964.
L-Glutamate => L-Glutamine. ATP + L-Glutamate + Ammonia <=> ADP + Orthophosphate + L-Glutamine (R00253, EC 6.3.1.2). Catalysed by glutamine synthetase: NZOSNM25_000012, NZOSNM25_001406.
Glycine <=> L-Serine. 5,10-Methylenetetrahydrofolate + Glycine + H2O <=> Tetrahydrofolate + L-Serine (R00945, EC 2.1.2.1). Catalysed by glycine hydroxymethyltransferase: NZOSNM25_000009.
L-Serine => Pyruvate. L-Serine <=> Pyruvate + Ammonia (R00220, EC 4.3.1.19). Catalysed by threonine dehydratase: NZOSNM25_001085.
2-Oxoglutarate <=> L-Glutamate. L-Alanine + 2-Oxoglutarate <=> Pyruvate + L-Glutamate (R00258, EC 2.6.1.2). Catalysed by alanine-synthesizing transaminase: NZOSNM25_001915.
O-Phospho-L-serine => L-Cysteine. O-Phospho-L-serine + Hydrogen sulfide <=> L-Cysteine + Orthophosphate (R07274, EC 2.5.1.47). Catalysed by cysteine synthase: NZOSNM25_000273.
O-Acetyl-L-serine => S-Sulfo-L-cysteine. O-Acetyl-L-serine + Thiosulfate <=> S-Sulfo-L-cysteine + Acetate (R03132, EC 2.5.1.144). Catalysed by S-sulfo-L-cysteine synthase (O-acetyl-L-serine-dependent): NZOSNM25_001336.
L-Histidinol => L-Histidine. L-Histidinol + 2 NAD+ + H2O <=> L-Histidine + 2 NADH + 2 H+ (R01158, EC 1.1.1.23). Catalysed by histidinol dehydrogenase: NZOSNM25_000230.
L-Leucine <=> 4-Methyl-2-oxopentanoate. L-Leucine + 2-Oxoglutarate <=> 4-Methyl-2-oxopentanoate + L-Glutamate (R01090, EC 2.6.1.42). Catalysed by branched-chain amino acid aminotransferase: NZOSNM25_001805, NZOSNM25_001891.

Modules complete in this genome:
Valine/isoleucine biosynthesis, pyruvate => valine / 2-oxobutanoate => isoleucine (M00019)
Lysine biosynthesis, mediated by LysW, 2-aminoadipate => lysine (M00031)
Citrate cycle, first carbon oxidation, oxaloacetate => 2-oxoglutarate (M00010)
PRPP biosynthesis, ribose-5P => PRPP (M00005)
Threonine biosynthesis, aspartate => homoserine => threonine (M00018)
Isoleucine biosynthesis, threonine => 2-oxobutanoate => isoleucine (M00570)
Leucine biosynthesis, 2-oxoisovalerate => 2-oxoisocaproate (M00432)
Arginine biosynthesis, ornithine => arginine (M00844)
